SRR9222043.asm1 (Gibbons-Lab/2021_microbiome_course_data): Nucleotides
Organism: an organism or community that the file does not name
4 reactions and 1 gene.
The model file names no subsystems; reactions are grouped by the subsystem or pathway that their identifiers have in BiGG, VMH, KEGG or MetaCyc, so a group may be only a fragment of its pathway.

- DAMP + DATP ⇌ 2 DADP in the cytosol. Adenylate kinase (d form), encoded by k141_109_33.
- CMP + CTP ⇌ 2 CDP in the cytosol. Adenylate kinase, encoded by k141_109_33.
- CTP + DCMP ⇌ CDP + DCDP in the cytosol. Adenylate kinase, encoded by k141_109_33.
- ATP + H+ + Sulfate → Adenosine 5'-phosphosulfate + Diphosphate in the cytosol. Sulfate adenylyltransferase (EC 2.7.7.4), no gene assigned.